One subsystem of AGORA2 Escherichia albertii TW11588, a genome-scale metabolic model of Escherichia albertii TW11588, version 2.01: 30 reactions and 27 genes.

reaction | equation | compartment | EC | gene rule | PMID
5-deoxyadenosine nuclosidase | 5-Deoxyadenosine + Water => 5-deoxyribose + Adenine | cytosol | - | - | -
Trans-aconitate methyltransferase | trans-Aconitate + S-Adenosyl-L-methionine => E-3-carboxy-2-pentenedioate 6-methyl ester + S-Adenosyl-L-homocysteine | cytosol | 2.1.1.144 | ESO_RS0111520 | -
acetylornithine transaminase | N(2)-acetyl-L-ornithine + 2-Oxoglutarate <=> 2-acetamido-5-oxopentanoate + L-glutamate | cytosol | 2.6.1.11 | 754333.3.2343_7.peg | -
glutamate 5-kinase | ATP + L-glutamate => ADP + L-Glutamate 5-phosphate | cytosol | 2.7.2.11 | 754333.3.2025.peg or 754333.3.2026.peg | -
Glutamate-5-semialdehyde dehydrogenase, reversible | L-Glutamate 5-phosphate + proton + Nicotinamide adenine dinucleotide phosphate - reduced <=> L-Glutamate 5-semialdehyde + Nicotinamide adenine dinucleotide phosphate + hydrogenphosphate | cytosol | 1.2.1.41 | 754333.3.2024.peg | -
ornithine transacetylase | N(2)-acetyl-L-ornithine + L-glutamate <=> N-acetyl-L-glutamate(2-) + Ornithine | cytosol | 2.3.1.35 | 754333.3.2342_17.peg | -
Adenosylmethionine Decarboxylase | S-Adenosyl-L-methionine + proton => S-Adenosylmethioninamine + Carbon dioxide | cytosol | 4.1.1.50 | ESO_RS0106090 | -
allophanate hydrolase | Allophanate + Water + 3 proton => 2 Carbon dioxide + 2 Ammonium | cytosol | 3.5.1.54 | ESO_RS0105440 and ESO_RS0105445 | -
amidase | 4-Guanidinobutanamide + Water => 4-Guanidinobutanoate + Ammonium | cytosol | 3.5.1.4 | ESO_RS0109565 | -
amidase | Water + 2-Phenylacetamide => Ammonium + phenylacetate | cytosol | 3.5.1.4 | ESO_RS0109565 | -
amidase | Acetamide + Water => Acetate + Ammonium | cytosol | 3.5.1.4 | ESO_RS0109565 | -
amidase | Acrylamide + Water => acrylate + Ammonium | cytosol | 3.5.1.4 | ESO_RS0109565 | -
arginine decarboxylase | L-arginine + proton => agmatinium(2+) + Carbon dioxide | cytosol | 4.1.1.19 | ESO_RS0103595 or ESO_RS0117915 | -
agmatinase | agmatinium(2+) + Water => Putrescine + Urea | cytosol | 3.5.3.11 | ESO_RS0117925 | -
Putrescine Transaminase | 2-Oxoglutarate + Putrescine => 4-Aminobutanal + L-glutamate | cytosol | 2.6.1.29 | ESO_RS0117805 | -
Arginine succinyltransferase | L-arginine + Succinyl-CoA => Coenzyme A + proton + N2-Succinyl-L-arginine | cytosol | 2.3.1.109 | ESO_RS0108715 | -
Succinylarginine dihydrolase | 2 Water + 2 proton + N2-Succinyl-L-arginine => Carbon dioxide + 2 Ammonium + N2-Succinyl-L-ornithine | cytosol | 2.6.1.69 | ESO_RS0108725 | -
Succinylornithine transaminase | 2-Oxoglutarate + N2-Succinyl-L-ornithine => L-glutamate + N2-Succinyl-L-glutamate 5-semialdehyde | cytosol | 2.6.1.81 | ESO_RS0108710 | -
Succinylglutamic semialdehyde dehydrogenase | Water + Nicotinamide adenine dinucleotide + N2-Succinyl-L-glutamate 5-semialdehyde => 2 proton + Nicotinamide adenine dinucleotide - reduced + N2-Succinyl-L-glutamate | cytosol | 1.2.1.71 | ESO_RS0108720 | -
Succinylglutamate desuccinylase | Water + N2-Succinyl-L-glutamate => L-glutamate + Succinate | cytosol | 3.5.1.96 | ESO_RS0108730 | -
Carbamate kinase | ATP + Carbon dioxide + Ammonium => ADP + Carbamoyl phosphate + 2 proton | cytosol | - | ESO_RS0113080 or ESO_RS0101530 | -
L-Erythro-4-Hydroxyglutamate:2-Oxoglutarate Aminotransferase | 2-Oxoglutarate + erythro-4-hydroxy-L-glutamate(1-) => 4-hydroxy-2-oxoglutarate(2-) + L-glutamate | cytosol | 2.6.1.1 | ESO_RS0100935 | -
2-dehydro-3-deoxy-phosphogluconate aldolase | 4-hydroxy-2-oxoglutarate(2-) <=> glyoxylate + Pyruvate | cytosol | 4.1.2.14 | ESO_RS0108235 and ESO_RS0108235 | -
methylthioadenosine nucleosidase | 5-Methylthioadenosine + Water => 5-Methylthio-D-ribose + Adenine | cytosol | 3.2.2.16 | ESO_RS0109035 and ESO_RS0109035 | -
L-ProlineNADP+ 5-oxidoreductase | Nicotinamide adenine dinucleotide phosphate + L-proline <=> 1-Pyrroline-5-carboxylate + 2 proton + Nicotinamide adenine dinucleotide phosphate - reduced | cytosol | 1.5.1.2 | ESO_RS0102310 | -
L-ProlineNAD+ 5-Oxidoreductase | Nicotinamide adenine dinucleotide + L-proline => 1-Pyrroline-5-carboxylate + 2 proton + Nicotinamide adenine dinucleotide - reduced | cytosol | 1.5.1.2, 1.5.99.8 | ESO_RS0102310 | -
Glutathionylspermidine amidase | Glutathionylspermidine + Water => Reduced glutathione + Spermidine | cytosol | 3.5.1.78 | ESO_RS0117350 | -
Glutathionylspermidine synthetase | ATP + Reduced glutathione + Spermidine => ADP + Glutathionylspermidine + proton + hydrogenphosphate | cytosol | 6.3.1.8 | ESO_RS0117350 | -
Spermidine acetyltransferase | Acetyl-CoA + Spermidine => N(1)-acetylspermidinium(2+) + Coenzyme A + proton | cytosol | 2.3.1.57 | ESO_RS0111365 | -
Spermidine acetyltransferase (N8) | Acetyl-CoA + Spermidine => Coenzyme A + proton + N(8)-acetylspermidinium(2+) | cytosol | 2.3.1.57, 2.6.1.29 | ESO_RS0111365 | -

Subsystem: Arginine and proline metabolism